Cardiolipin Biosynthesis CL(13:0/a-17:0/20:0/a-21:0) (SMP0196796)

Organism: Homo sapiens
Category: Metabolic

Summary
Cardiolipin (CL) is an important component of the inner mitochondrial membrane where it constitutes about 20% of the total lipid composition. It is essential for the optimal function of numerous enzymes that are involved in mitochondrial energy metabolism (Wikipedia). Cardiolipin biosynthesis occurs mainly in the mitochondria, but there also exists an alternative synthesis route for CDP-diacylglycerol that takes place in the endoplasmic reticulum. This second route may supplement this pathway. All membrane-localized enzymes are coloured dark green in the image. First, dihydroxyacetone phosphate (or glycerone phosphate) from glycolysis is used by the cytosolic enzyme glycerol-3-phosphate dehydrogenase [NAD(+)] to synthesize sn-glycerol 3-phosphate. Second, the mitochondrial outer membrane enzyme glycerol-3-phosphate acyltransferase esterifies an acyl-group to the sn-1 position of sn-glycerol 3-phosphate to form 1-acyl-sn-glycerol 3-phosphate (lysophosphatidic acid or LPA). Third, the enzyme 1-acyl-sn-glycerol-3-phosphate acyltransferase converts LPA into phosphatidic acid (PA or 1,2-diacyl-sn-glycerol 3-phosphate) by esterifying an acyl-group to the sn-2 position of the glycerol backbone. PA is then transferred to the inner mitochondrial membrane to continue cardiolipin synthesis. Fourth, magnesium-dependent phosphatidate cytidylyltransferase catalyzes the conversion of PA into CDP-diacylglycerol. Fifth, CDP-diacylglycerol--glycerol-3-phosphate 3-phosphatidyltransferase synthesizes phosphatidylglycerophosphate (PGP). Sixth, phosphatidylglycerophosphatase and protein-tyrosine phosphatase dephosphorylates PGP to form phosphatidylglycerol (PG). Last, cardiolipin synthase catalyzes the synthesis of cardiolipin by transferring a phosphatidyl group from a second CDP-diacylglycerol to PG. It requires a divalent metal cation cofactor.

References
PMID 16678169, PMID 21173190, PMID 22409430, PMID 18238778, PMID 16460752, PMID 24549054, PMID 7772607, PMID 14702039, PMID 17974005